2020965.0 (lanl/friendlyNets): Phenylalanine metabolism
Organism: Bifidobacterium imperatoris
3 reactions and 9 genes.
The model file names no subsystems; reactions are grouped by the subsystem or pathway that their identifiers have in BiGG, VMH, KEGG or MetaCyc, so a group may be only a fragment of its pathway.

1. 2-phenylacetamide amidohydrolase, EC 3.5.1.4
   2-Phenylacetamide + H2O + H+ ⇌ NH3 + PACT  (cytosol)
   Genes: QSY57410.1

2. acetaldehyde:NAD+ oxidoreductase (CoA-acetylating), EC 1.2.1.10
   Acetaldehyde + NAD + CoA ⇌ NADH + Acetyl-CoA + H+  (cytosol)
   Genes: QSY56785.1 or QSY57936.1 or QSY56785.1

3. L-Phenylalanine:2-oxoglutarate aminotransferase, EC 2.6.1.1, 2.6.1.5, 2.6.1.57
   2-Oxoglutarate + L-Phenylalanine ⇌ L-Glutamate + Phenylpyruvate  (cytosol)
   Genes: (QSY56767.1 and QSY57712.1) or QSY57978.1 or QSY58675.1 or QSY58730.1 or QSY58755.1

Genes: QSY57410.1, QSY56785.1, QSY57936.1, QSY56767.1, QSY57712.1, QSY57978.1, QSY58675.1, QSY58730.1, QSY58755.1